One subsystem of Lactobacillus amylovorus GRL1118 (Tjmoutinho/Lactobacillus), a genome-scale metabolic model of Lactobacillus amylovorus GRL1118: 13 reactions and 11 genes.
The model file names no subsystems; reactions are grouped by the subsystem or pathway that their identifiers have in BiGG, VMH, KEGG or MetaCyc, so a group may be only a fragment of its pathway.

1. UTP:D-Tagatose 6-phosphate 1-phosphotransferase, EC 2.7.1.11
   UTP + D-Tagatose 6-phosphate <=> UDP + H+ + D-Tagatose 1,6-biphosphate  (cytosol)
   Genes: 695562_._4_._peg_._1890 or 695562_._4_._peg_._1891

2. CTP:D-Tagatose 6-phosphate 1-phosphotransferase, EC 2.7.1.11
   CTP + D-Tagatose 6-phosphate <=> H+ + CDP + D-Tagatose 1,6-biphosphate  (cytosol)
   Genes: 695562_._4_._peg_._1890 or 695562_._4_._peg_._1891

3. ATP:D-tagatose-6-phosphate 1-phosphotransferase, EC 2.7.1.11, 2.7.1.144, 2.7.1.56
   ATP + D-Tagatose 6-phosphate <=> ADP + H+ + D-Tagatose 1,6-biphosphate  (cytosol)
   Genes: 695562_._4_._peg_._1757 or 695562_._4_._peg_._948 or (695562_._4_._peg_._1890 or 695562_._4_._peg_._1891) or 695562_._4_._peg_._1481

4. ITP:D-Tagatose 6-phosphate 1-phosphotransferase, EC 2.7.1.11
   ITP + D-Tagatose 6-phosphate <=> H+ + IDP + D-Tagatose 1,6-biphosphate  (cytosol)
   Genes: 695562_._4_._peg_._1890 or 695562_._4_._peg_._1891

5. UDPglucose 4-epimerase, EC 5.1.3.2
   UDP-glucose <=> UDP-galactose  (cytosol)
   Genes: 695562_._4_._peg_._1491

6. UDP-D-galactopyranose furanomutase, EC 5.4.99.9
   UDP-galactose <=> UDP-D-galacto-1,4-furanose  (cytosol)
   Genes: 695562_._4_._peg_._1712

7. UTP:alpha-D-galactose-1-phosphate uridylyltransferase, EC 2.7.7.10
   UTP + D-Galactose 1-phosphate <=> PPi + UDP-galactose  (cytosol)
   Genes: 695562_._4_._peg_._1480 or 695562_._4_._peg_._1801

8. a-galactosidase (stachyose), EC 3.2.1.22
   H2O + Stachyose => Galactose + Melitose  (cytosol)
   Genes: 695562_._4_._peg_._1473

9. melibiose galactohydrolase, EC 3.2.1.22
   H2O + Melibiose <=> D-Glucose + Galactose  (cytosol)
   Genes: 695562_._4_._peg_._1473

10. ATP:D-galactose 1-phosphotransferase, EC 2.7.1.6
   ATP + Galactose <=> ADP + H+ + D-Galactose 1-phosphate  (cytosol)
   Genes: 695562_._4_._peg_._1481

11. Raffinose galactohydrolase, EC 3.2.1.22
   H2O + Melitose => Sucrose + Galactose  (cytosol)
   Genes: 695562_._4_._peg_._1473

12. sucrose glucohydrolase, EC 3.2.1.10, 3.2.1.20, 3.2.1.48
   H2O + Sucrose => D-Glucose + D-Fructose  (cytosol)
   Genes: 695562_._4_._peg_._1823

13. rxn03838, EC 3.2.1.22
   H2O + Manninotriose => Galactose + Melibiose  (cytosol)
   Genes: 695562_._4_._peg_._1473

Subsystem: Galactose metabolism